AGORA2 Lactobacillus paracasei subsp paracasei Lpp17: Methionine and cysteine metabolism
Organism: Lactobacillus paracasei subsp paracasei Lpp17
18 reactions and 31 genes.
Reactions are grouped by the subsystem they have in other AGORA2 strains.

- 5 Methyltetrahydropteroyltri L glutamate + S-Adenosyl-L-homocysteine + H+ <-> S-Adenosyl-L-methionine + Tetrahydropteroyltri L glutamate in the cytoplasm. Methyltransferase (EC 2.1.1.-), encoded by LPP17_RS12125.
- 3 S-Adenosyl-L-methionine <-> 3 5-Methylthioadenosine + 4 H+ + Nicotianamine in the cytoplasm. S-adenosyl-L-methionine:S-adenosyl-L-methionine 3-amino-3-carboxypropyltransferase, encoded by LPP17_RS03095.
- S-Adenosyl-L-homocysteine + H2O <-> Adenosine + L-homocysteine in the cytoplasm. Adenosylhomocysteinase (EC 3.3.1.1), encoded by WP_013246132.1 or LPP17_RS04405.
- L-homocysteine + L-serine -> L-cystathionine + H2O in the cytoplasm. Cystathionine Beta-Synthase (EC 4.2.1.22), encoded by 1256220.3.2246_5.peg or 1256220.3.2883_8.peg.
- L-cystathionine + H2O -> 2-Oxobutanoate + L-cysteine + Ammonium in the cytoplasm. Cystathionine G-Lyase (EC 4.4.1.1), encoded by WP_003604463.1 or LPP17_RS12025 or LPP17_RS00305 or WP_003590049.1.
- L-cysteine + H2O -> Hydrogen sulfide + Ammonium + Pyruvate in the cytoplasm. Cysteine Desulfhydrase (EC 4.4.1.1), encoded by WP_003604463.1 or LPP17_RS12025 or LPP17_RS00305 or WP_003590049.1 or LPP17_RS05545.
- O-Acetyl-L-serine + Hydrogen sulfide -> Acetate + L-cysteine + H+ in the cytoplasm. cysteine synthase (EC 2.5.1.47), encoded by 1256220.3.2246_5.peg or 1256220.3.2883_8.peg.
- O-Acetyl-L-serine + Reduced thioredoxin + thiosulfate(2-) <-> Acetate + L-cysteine + H+ + Sulfite + Oxidized thioredoxin in the cytoplasm. cysteine synthase (Thiosulfate) (EC 2.5.1.47), encoded by LPP17_RS03095.
- L-Methionine Sulfoxide + Reduced thioredoxin <-> H2O + L-methionine + Oxidized thioredoxin in the cytoplasm. L-methionine-S-oxide reductase, reversible (EC 1.8.4.13, 1.8.4.14), encoded by LPP17_RS06470 or LPP17_RS03890.
- ATP + H2O + L-methionine -> S-Adenosyl-L-methionine + phosphate + Diphosphate in the cytoplasm. Methionine Adenosyltransferase (EC 2.5.1.6), encoded by LPP17_RS10070.
- 5-Methyltetrahydrofolate + L-homocysteine <-> H+ + L-methionine + 5,6,7,8-Tetrahydrofolate in the cytoplasm. 5-MethyltetrahydrofolateL-homocysteine S-methyltransferase (EC 2.1.1.13), no gene assigned.
- 5 Methyltetrahydropteroyltri L glutamate + L-homocysteine -> L-methionine + Tetrahydropteroyltri L glutamate in the cytoplasm. 5 methyltetrahydropteroyltriglutamate homocysteine S methyltransferase (EC 2.1.1.14), encoded by 1256220.3.159_18.peg.
- S-Adenosyl-L-homocysteine + H2O <-> Adenine + S-Ribosyl-L-homocysteine in the cytoplasm. S-adenosylhomocysteine nucleosidase reversible (EC 3.2.2.9), encoded by LPP17_RS09535 and LPP17_RS09535.
- S-Ribosyl-L-homocysteine -> 4,5-dihydroxy-2,3-pentanedione + L-homocysteine in the cytoplasm. S-ribosylhomocysteine cleavage enzyme (EC 4.4.1.21), encoded by LPP17_RS07785 or WP_003563944.1.
- L-homoserine + Succinyl-CoA -> CoA + O-Succinyl-L-homoserine in the cytoplasm. homoserine O-succinyltransferase (EC 2.3.1.46), encoded by 1256220.3.2245.peg.
- 3-Mercaptolactate + NAD+ <-> H+ + 3-mercaptopyruvate + NADH in the cytoplasm. 3-Mercaptolactate:NAD+ Oxidoreductase (EC 1.1.1.27), encoded by LPP17_RS03630 or LPP17_RS12170 or WP_003662706.1 or LPP17_RS10995 or WP_003563599.1 or LPP17_RS02150.
- Acetyl-CoA + L-serine -> O-Acetyl-L-serine + CoA in the cytoplasm. Serine acetyltransferase (EC 2.3.1.30), encoded by 1256220.3.1747_4.peg or 1256220.3.2428_4.peg or 1256220.3.2885_1.peg or 1256220.3.970_3.peg.
- L-serine -> Ammonium + Pyruvate in the cytoplasm. L-Serine Ammonia-Lyase Ec:4.3.1.17, encoded by LPP17_RS03900 and LPP17_RS03905.